One subsystem of ecModel (SysBioChalmers/EnzymeConstrained_humanModels), a genome-scale metabolic model of Homo sapiens: 8 reactions and 5 genes.

reaction | equation | compartment | EC | gene rule | PMID
Methionine Synthase | 5-methyl-THF + selenohomocysteine => H+ + THF + selenomethionine | nucleus | 2.1.1.13 | - | -
Methionine Synthase | 5-methyl-THF + selenohomocysteine => H+ + selenomethionine + THF | endoplasmic reticulum | 2.1.1.13 | - | -
Flavin-Containing Monooxygenase (arm) | H+ + NADPH + O2 + selenomethionine => pmet_RN0001R | endoplasmic reticulum | - | FMO3 or FMO1 or FMO4 or FMO2 or FMO5 | -
Flavin-Containing Monooxygenase (No1) | 1.177e-05 prot_P31513 [extracellular] + pmet_RN0001R [endoplasmic reticulum] => H2O [endoplasmic reticulum] + NADP+ [endoplasmic reticulum] + selenomethionine-se-oxide [endoplasmic reticulum] | several | - | FMO3 | -
Flavin-Containing Monooxygenase (No2) | 1.177e-05 prot_Q01740 [extracellular] + pmet_RN0001R [endoplasmic reticulum] => H2O [endoplasmic reticulum] + NADP+ [endoplasmic reticulum] + selenomethionine-se-oxide [endoplasmic reticulum] | several | - | FMO1 | -
Flavin-Containing Monooxygenase (No3) | 1.177e-05 prot_P31512 [extracellular] + pmet_RN0001R [endoplasmic reticulum] => H2O [endoplasmic reticulum] + NADP+ [endoplasmic reticulum] + selenomethionine-se-oxide [endoplasmic reticulum] | several | - | FMO4 | -
Flavin-Containing Monooxygenase (No4) | 1.177e-05 prot_Q99518 [extracellular] + pmet_RN0001R [endoplasmic reticulum] => H2O [endoplasmic reticulum] + NADP+ [endoplasmic reticulum] + selenomethionine-se-oxide [endoplasmic reticulum] | several | - | FMO2 | -
Flavin-Containing Monooxygenase (No5) | 1.177e-05 prot_P49326 [extracellular] + pmet_RN0001R [endoplasmic reticulum] => H2O [endoplasmic reticulum] + NADP+ [endoplasmic reticulum] + selenomethionine-se-oxide [endoplasmic reticulum] | several | - | FMO5 | -

Subsystem: Metabolism of Other Amino Acids